Sporosarcina_sp_MAG_01_testmultiplegenomes (TheMEMOLab/SalmonMicrobialGenomeAtlas_SMGA): Methane metabolism
Organism: an organism or community that the file does not name
4 reactions and 3 genes.
The model file names no subsystems; reactions are grouped by the subsystem or pathway that their identifiers have in BiGG, VMH, KEGG or MetaCyc, so a group may be only a fragment of its pathway.

1. S hydroxymethylglutathione synthase, EC 4.4.1.22
   Reduced glutathione + Formaldehyde <-> Hydroxymethylglutathione  (cytosol)
   Genes: unknown gene

2. ATP D fructose 6 phosphate 1 phosphotransferase, EC 2.7.1.11
   ATP + D-Fructose 6-phosphate -> H+ + ADP + D-Fructose 1,6-bisphosphate  (cytosol)
   Genes: Sporosarcina_sp._MAG_01__testmultiplegenomes.RAST.CDS.79

3. D Fructose 1 6 bisphosphate 1 phosphohydrolase, EC 3.1.3.11
   H2O + D-Fructose 1,6-bisphosphate -> Phosphate + D-Fructose 6-phosphate  (cytosol)
   Genes: Sporosarcina_sp._MAG_01__testmultiplegenomes.RAST.CDS.26

4. D fructose 1 6 bisphosphate D glyceraldehyde 3 phosphate lyase glycerone phosphate forming, EC 4.1.2.13
   D-Fructose 1,6-bisphosphate <-> Dihydroxyacetone phosphate + Glyceraldehyde 3-phosphate  (cytosol)
   Genes: Sporosarcina_sp._MAG_01__testmultiplegenomes.RAST.CDS.114